Vitamins and Cofactor Biosynthesis in Faecalibacterium prausnitzii A2 165
Subsystem of EMBL GEMs Faecalibacterium prausnitzii A2 165, a genome-scale metabolic model of Faecalibacterium prausnitzii A2 165. It holds 6 reactions and 4 genes.
The model file names no subsystems; reactions are grouped by the subsystem or pathway that their identifiers have in BiGG, VMH, KEGG or MetaCyc, so a group may be only a fragment of its pathway.

reaction | equation | compartment | EC | gene rule | PMID
Hydroxymethylpyrimidine kinase (CTP) | 4-Amino-5-hydroxymethyl-2-methylpyrimidine + CTP => 4-Amino-2-methyl-5-phosphomethylpyrimidine + CDP + H+ | cytosol | - | WP_035393589.1 | -
Hydroxymethylpyrimidine kinase (UTP) | 4-Amino-5-hydroxymethyl-2-methylpyrimidine + UTP => 4-Amino-2-methyl-5-phosphomethylpyrimidine + H+ + UDP | cytosol | - | WP_035393589.1 | -
Hydroxymethylpyrimidine kinase (GTP) | 4-Amino-5-hydroxymethyl-2-methylpyrimidine + GTP => 4-Amino-2-methyl-5-phosphomethylpyrimidine + GDP + H+ | cytosol | - | WP_035393589.1 | -
2C-methyl-D-erythritol 2,4 cyclodiphosphate dehydratase | 2-C-methyl-D-erythritol 2,4-cyclodiphosphate + H+ + Ferredoxin (reduced form 4:2) => 1-hydroxy-2-methyl-2-(E)-butenyl 4-diphosphate + H2O + Ferredoxin (oxidized form 4:2) | cytosol | - | WP_005933865.1 | -
5,10-methylenetetrahydrofolate reductase (FADH2) | FADH2 + H+ + 5,10-Methylenetetrahydrofolate => 5-Methyltetrahydrofolate + FAD | cytosol | 1.7.99.5 | WP_005936540.1 | -
Phosphopantothenate-cysteine ligase | D-4'-Phosphopantothenate + CTP + L-Cysteine => N-((R)-4-Phosphopantothenoyl)-L-cysteine + CDP + H+ + Phosphate | cytosol | 6.3.2.5 | WP_005931764.1 | -

Genes: WP_035393589.1, WP_005933865.1, WP_005936540.1, WP_005931764.1